One subsystem of AGORA2 Sarcina nov ERR1022372, a genome-scale metabolic model of Sarcina nov ERR1022372, version 2.01: 4 reactions and 5 genes.

- H2O + N6-Acetyl-LL-2,6-diaminoheptanedioate <-> LL-2,6-Diaminoheptanedioate + Acetate in the cytosol. N-acetyl-L,L-diaminopimelate deacetylase (EC 3.5.1.47), encoded by ERR1022372.contigs.RAST.CDS.1543 or ERR1022372.contigs.RAST.CDS.584 or ERR1022372.contigs.RAST.CDS.1727.
- LL-2,6-Diaminoheptanedioate <-> meso-2,6-Diaminoheptanedioate in the cytosol. diaminopimelate epimerase (EC 5.1.1.7), encoded by ERR1022372.contigs.RAST.CDS.1726.
- meso-2,6-Diaminoheptanedioate + H+ -> CO2 + L-lysine in the cytosol. diaminopimelate decarboxylase (EC 4.1.1.20), encoded by ERR1022372.contigs.RAST.CDS.1724.
- L-2-Amino-6-oxopimelate -> H2O + H+ + 2,3,4,5-Tetrahydrodipicolinate in the cytosol. L-2-Amino-6-oxopimelate conversion to 2,3,4,5-Tetrahydrodipicolinate (spontaneous), no gene assigned.

Subsystem: Lysine metabolism